Gut microbiome atlas model msp_1344c: Glycerolipid metabolism
Organism: Bacteroides acidifaciens (metagenomic species pangenome msp_1344c)
7 reactions.
The model file names no subsystems; reactions are grouped by the subsystem or pathway that their identifiers have in BiGG, VMH, KEGG or MetaCyc, so a group may be only a fragment of its pathway.

- NADH + H+ + D-Glyceraldehyde => NAD + Glycerol in the cytosol. Glycerol:NAD+ oxidoreductase (EC 1.1.1.1, 1.1.1.2, 1.1.1.21, 1.1.1.72), no gene assigned.
- NADPH + H+ + D-Glyceraldehyde => NADP + Glycerol in the cytosol. Glycerol:NADP+ oxidoreductase (EC 1.1.1.1, 1.1.1.2, 1.1.1.21, 1.1.1.72), no gene assigned.
- Glycerol-3-phosphate + Acyl-CoA => CoA + 1-Acyl-sn-glycerol 3-phosphate in the cytosol. acyl-CoA:sn-glycerol-3-phosphate 1-O-acyltransferase (EC 2.3.1.15), no gene assigned.
- 1-Acyl-sn-glycerol 3-phosphate + Acyl-CoA => CoA + 1,2-diacyl-sn-glycerol 3-phosphate in the cytosol. 1-acylglycerol-3-phosphate O-acyltransferase (EC 2.3.1.51), no gene assigned.
- Phosphatidylglycerol + Diglucosyl-diacylglycerol <=> 1,2-Diacyl-sn-glycerol + Glycerophosphoglycoglycerolipid in the cytosol. Phosphatidylglycerol:membrane-derived-oligosaccharide-D-glucose (EC 2.7.8.20), no gene assigned.
- ATP + 1,2-Diacyl-sn-glycerol => ADP + 1,2-diacyl-sn-glycerol 3-phosphate in the cytosol. ATP:1,2-diacylglycerol 3-phosphotransferase (EC 2.7.1.107), no gene assigned.
- H2O + DGDG => Galactose + MGDG in the cytosol. Digalactosyl-diacylglycerol galactohydrolase (EC 3.2.1.22), no gene assigned.